Generated by homology with MetaCyc database (JunGeng/Microbiota-D3), a genome-scale metabolic model of [Ruminococcus] lactaris ATCC 29176: subsystems with one or two reactions (part 3 of 4)

acridone alkaloid biosynthesis
1. anthranilate synthase (ANTHRANSYN-RXN), EC 4.1.3.27
   chorismate + L-glutamine <-> anthranilate + L-glutamate + H+ + pyruvate  (system)
   Genes: trpE or NQ541_RS02525 or trpD

staphyloxanthin biosynthesis
1. 4,4'-diaponeurosporenal dehydrogenase (RXN-9307)
   4,4'-diaponeurosporenal + NAD+ + H2O -> 4,4'-diaponeurosporenoate + NADH + 2 H+  (system)
   Genes: NQ541_RS03380

L-alanine biosynthesis I
1. alanine racemase (ALARACECAT-RXN), EC 5.1.1.1
   L-alanine <-> D-alanine  (system)
   Genes: alr

L-alanine degradation I
1. alanine racemase (ALARACECAT-RXN), EC 5.1.1.1
   L-alanine <-> D-alanine  (system)
   Genes: alr

C4 photosynthetic carbon assimilation cycle, NAD-ME type
1. alanine aminotransferase;alanine:2-oxoglutarate aminotransferase;alanine transaminase;glutamatemdashpyruvate aminotransferase;L-alanine:2-oxoglutarate aminotransferase (ALANINE-AMINOTRANSFERASE-RXN), EC 2.6.1.2
   2-oxoglutarate + L-alanine <-> L-glutamate + pyruvate  (system)
   Genes: NQ541_RS05250
2. aspartate aminotransferase;aspartate transaminase (ASPAMINOTRANS-RXN), EC 2.6.1.1
   2-oxoglutarate + L-aspartate <-> L-glutamate + oxaloacetate  (system)
   Genes: NQ541_RS04365

L-alanine biosynthesis II
1. alanine aminotransferase;alanine:2-oxoglutarate aminotransferase;alanine transaminase;glutamatemdashpyruvate aminotransferase;L-alanine:2-oxoglutarate aminotransferase (ALANINE-AMINOTRANSFERASE-RXN), EC 2.6.1.2
   2-oxoglutarate + L-alanine <-> L-glutamate + pyruvate  (system)
   Genes: NQ541_RS05250

L-alanine degradation II (to D-lactate)
1. alanine aminotransferase;alanine:2-oxoglutarate aminotransferase;alanine transaminase;glutamatemdashpyruvate aminotransferase;L-alanine:2-oxoglutarate aminotransferase (ALANINE-AMINOTRANSFERASE-RXN), EC 2.6.1.2
   2-oxoglutarate + L-alanine <-> L-glutamate + pyruvate  (system)
   Genes: NQ541_RS05250

L-alanine degradation III
1. alanine aminotransferase;alanine:2-oxoglutarate aminotransferase;alanine transaminase;glutamatemdashpyruvate aminotransferase;L-alanine:2-oxoglutarate aminotransferase (ALANINE-AMINOTRANSFERASE-RXN), EC 2.6.1.2
   2-oxoglutarate + L-alanine <-> L-glutamate + pyruvate  (system)
   Genes: NQ541_RS05250

L-arginine degradation III (arginine decarboxylase/agmatinase pathway)
1. agmatinase (AGMATIN-RXN), EC 3.5.3.11
   agmatine + H2O -> putrescine + urea  (system)
   Genes: speB

putrescine biosynthesis I
1. agmatinase (AGMATIN-RXN), EC 3.5.3.11
   agmatine + H2O -> putrescine + urea  (system)
   Genes: speB

putrescine biosynthesis IV
1. agmatinase (AGMATIN-RXN), EC 3.5.3.11
   agmatine + H2O -> putrescine + urea  (system)
   Genes: speB

autoinducer AI-2 biosynthesis I
1. S-adenosylhomocysteine nucleosidase (ADENOSYLHOMOCYSTEINE-NUCLEOSIDASE-RXN), EC 3.2.2.9
   S-adenosyl-L-homocysteine + H2O -> adenine + S-ribosyl-L-homocysteine  (system)
   Genes: NQ541_RS07230
2. S-ribosylhomocysteine lyase (RIBOSYLHOMOCYSTEINASE-RXN), EC 4.4.1.21
   S-ribosyl-L-homocysteine -> autoinducer 2 + L-homocysteine  (system)
   Genes: NQ541_RS10295

autoinducer AI-2 biosynthesis II (Vibrio)
1. S-adenosylhomocysteine nucleosidase (ADENOSYLHOMOCYSTEINE-NUCLEOSIDASE-RXN), EC 3.2.2.9
   S-adenosyl-L-homocysteine + H2O -> adenine + S-ribosyl-L-homocysteine  (system)
   Genes: NQ541_RS07230
2. S-ribosylhomocysteine lyase (RIBOSYLHOMOCYSTEINASE-RXN), EC 4.4.1.21
   S-ribosyl-L-homocysteine -> autoinducer 2 + L-homocysteine  (system)
   Genes: NQ541_RS10295

L-cysteine biosynthesis I
1. serine acetyltransferase;serine O-acetyltransferase (SERINE-O-ACETTRAN-RXN), EC 2.3.1.30
   acetyl-CoA + L-serine -> O-acetyl-L-serine + CoA  (system)
   Genes: epsC
2. cysteine synthase;L-cysteine synthase;O-acetylserine sulfhydrylase (ACSERLY-RXN), EC 2.5.1.47
   O-acetyl-L-serine + hydrogen sulfide <-> acetate + L-cysteine + H+  (system)
   Genes: cysK

L-ornithine biosynthesis I
1. acetylornithine aminotransferase;acetylornithine transaminase;N-acetylornithine aminotransferase (ACETYLORNTRANSAM-RXN), EC 2.6.1.11
   2-oxoglutarate + N-acetyl-L-ornithine <-> N-acetyl-L-glutamate 5-semialdehyde + L-glutamate  (system)
   Genes: WP_081442932.1

L-homocysteine biosynthesis
1. O-acetylhomoserine sulfhydrylase (ACETYLHOMOSER-CYS-RXN), EC 2.5.1.49
   O-acetyl-L-homoserine + hydrogen sulfide <-> acetate + L-homocysteine + H+  (system)
   Genes: NQ541_RS11805 or NQ541_RS06670

L-valine biosynthesis
1. pyruvate:pyruvate acetaldehydetransferase (decarboxylating);alpha-acetolactate synthase;(S)-2-acetolactate synthase (ACETOLACTSYN-RXN), EC 2.2.1.6
   H+ + 2 pyruvate -> (S)-2-acetolactate + CO2  (system)
   Genes: ilvB or ilvN or ilvN or ilvB
2. (R)-2,3-dihydroxy-3-methylbutanoate isomeroreductase;(2R)-2,3-dihydroxy-3-methylbutanoate:NADP+ oxidoreductase (isomerizing) (ACETOLACTREDUCTOISOM-RXN), EC 1.1.1.86
   (S)-2-acetolactate + NADPH + H+ -> (2R)-2,3-dihydroxy-3-methylbutanoate + NADP+  (system)
   Genes: ilvC

pyruvate fermentation to (R)-acetoin I
1. pyruvate:pyruvate acetaldehydetransferase (decarboxylating);alpha-acetolactate synthase;(S)-2-acetolactate synthase (ACETOLACTSYN-RXN), EC 2.2.1.6
   H+ + 2 pyruvate -> (S)-2-acetolactate + CO2  (system)
   Genes: ilvB or ilvN or ilvN or ilvB

pyruvate fermentation to (R)-acetoin II
1. pyruvate:pyruvate acetaldehydetransferase (decarboxylating);alpha-acetolactate synthase;(S)-2-acetolactate synthase (ACETOLACTSYN-RXN), EC 2.2.1.6
   H+ + 2 pyruvate -> (S)-2-acetolactate + CO2  (system)
   Genes: ilvB or ilvN or ilvN or ilvB

pyruvate fermentation to (S)-acetoin
1. pyruvate:pyruvate acetaldehydetransferase (decarboxylating);alpha-acetolactate synthase;(S)-2-acetolactate synthase (ACETOLACTSYN-RXN), EC 2.2.1.6
   H+ + 2 pyruvate -> (S)-2-acetolactate + CO2  (system)
   Genes: ilvB or ilvN or ilvN or ilvB
2. [(S)-acetoin forming]-diacetyl reductase;diacetyl reductase [(S)-acetoin forming] (RXN-11032), EC 1.1.1.304
   diacetyl + NADH + H+ -> (S)-acetoin + NAD+  (system)
   Genes: NQ541_RS08625

pyruvate fermentation to isobutanol (engineered)
1. pyruvate:pyruvate acetaldehydetransferase (decarboxylating);alpha-acetolactate synthase;(S)-2-acetolactate synthase (ACETOLACTSYN-RXN), EC 2.2.1.6
   H+ + 2 pyruvate -> (S)-2-acetolactate + CO2  (system)
   Genes: ilvB or ilvN or ilvN or ilvB
2. (R)-2,3-dihydroxy-3-methylbutanoate isomeroreductase;(2R)-2,3-dihydroxy-3-methylbutanoate:NADP+ oxidoreductase (isomerizing) (ACETOLACTREDUCTOISOM-RXN), EC 1.1.1.86
   (S)-2-acetolactate + NADPH + H+ -> (2R)-2,3-dihydroxy-3-methylbutanoate + NADP+  (system)
   Genes: ilvC

L-lysine fermentation to acetate and butanoate
1. acetate kinase (ACETATEKIN-RXN), EC 2.7.2.1
   acetate + ATP <-> acetyl phosphate + ADP  (system)
   Genes: NQ541_RS06750
2. phosphate acetyltransferase;phosphotransacetylase (PHOSACETYLTRANS-RXN), EC 2.3.1.8
   acetyl-CoA + phosphate <-> acetyl phosphate + CoA  (system)
   Genes: pta

acetate and ATP formation from acetyl-CoA I
1. acetate kinase (ACETATEKIN-RXN), EC 2.7.2.1
   acetate + ATP <-> acetyl phosphate + ADP  (system)
   Genes: NQ541_RS06750
2. phosphate acetyltransferase;phosphotransacetylase (PHOSACETYLTRANS-RXN), EC 2.3.1.8
   acetyl-CoA + phosphate <-> acetyl phosphate + CoA  (system)
   Genes: pta

acetylene degradation
1. acetate kinase (ACETATEKIN-RXN), EC 2.7.2.1
   acetate + ATP <-> acetyl phosphate + ADP  (system)
   Genes: NQ541_RS06750
2. phosphate acetyltransferase;phosphotransacetylase (PHOSACETYLTRANS-RXN), EC 2.3.1.8
   acetyl-CoA + phosphate <-> acetyl phosphate + CoA  (system)
   Genes: pta

ethanolamine utilization
1. acetate kinase (ACETATEKIN-RXN), EC 2.7.2.1
   acetate + ATP <-> acetyl phosphate + ADP  (system)
   Genes: NQ541_RS06750
2. phosphate acetyltransferase;phosphotransacetylase (PHOSACETYLTRANS-RXN), EC 2.3.1.8
   acetyl-CoA + phosphate <-> acetyl phosphate + CoA  (system)
   Genes: pta

gallate degradation III (anaerobic)
1. acetate kinase (ACETATEKIN-RXN), EC 2.7.2.1
   acetate + ATP <-> acetyl phosphate + ADP  (system)
   Genes: NQ541_RS06750
2. phosphate acetyltransferase;phosphotransacetylase (PHOSACETYLTRANS-RXN), EC 2.3.1.8
   acetyl-CoA + phosphate <-> acetyl phosphate + CoA  (system)
   Genes: pta

glycine degradation (Stickland reaction)
1. acetate kinase (ACETATEKIN-RXN), EC 2.7.2.1
   acetate + ATP <-> acetyl phosphate + ADP  (system)
   Genes: NQ541_RS06750

methanogenesis from acetate
1. acetate kinase (ACETATEKIN-RXN), EC 2.7.2.1
   acetate + ATP <-> acetyl phosphate + ADP  (system)
   Genes: NQ541_RS06750
2. phosphate acetyltransferase;phosphotransacetylase (PHOSACETYLTRANS-RXN), EC 2.3.1.8
   acetyl-CoA + phosphate <-> acetyl phosphate + CoA  (system)
   Genes: pta

purine nucleobases degradation I (anaerobic)
1. acetate kinase (ACETATEKIN-RXN), EC 2.7.2.1
   acetate + ATP <-> acetyl phosphate + ADP  (system)
   Genes: NQ541_RS06750
2. methenyl tetrahydrofolate cyclohydrolase;methenyltetrahydrofolate cyclohydrolase;5,10-methenyltetrahydrofolate 5-hydrolase (decyclizing);5,10-methenyl-tetrahydropteroyl-[gamma-Glu] 5-hydrolase (decyclizing) (METHENYLTHFCYCLOHYDRO-RXN), EC 3.5.4.9
   5-10-METHENYL-THF-GLU-N + H2O <-> FORMYL-THF-GLU-N + H+  (system)
   Genes: folD

pyruvate fermentation to acetate II
1. acetate kinase (ACETATEKIN-RXN), EC 2.7.2.1
   acetate + ATP <-> acetyl phosphate + ADP  (system)
   Genes: NQ541_RS06750
2. phosphate acetyltransferase;phosphotransacetylase (PHOSACETYLTRANS-RXN), EC 2.3.1.8
   acetyl-CoA + phosphate <-> acetyl phosphate + CoA  (system)
   Genes: pta

pyruvate fermentation to acetate IV
1. acetate kinase (ACETATEKIN-RXN), EC 2.7.2.1
   acetate + ATP <-> acetyl phosphate + ADP  (system)
   Genes: NQ541_RS06750
2. phosphate acetyltransferase;phosphotransacetylase (PHOSACETYLTRANS-RXN), EC 2.3.1.8
   acetyl-CoA + phosphate <-> acetyl phosphate + CoA  (system)
   Genes: pta

superpathway of fermentation (Chlamydomonas reinhardtii)
1. acetate kinase (ACETATEKIN-RXN), EC 2.7.2.1
   acetate + ATP <-> acetyl phosphate + ADP  (system)
   Genes: NQ541_RS06750
2. phosphate acetyltransferase;phosphotransacetylase (PHOSACETYLTRANS-RXN), EC 2.3.1.8
   acetyl-CoA + phosphate <-> acetyl phosphate + CoA  (system)
   Genes: pta

protein N-glycosylation (bacterial)
1. N,N'-diacetylbacilliosaminyl-1-phosphate transferase (RXN-13269), EC 2.7.8.36
   UDP-N,N'-diacetylbacillosamine + tri-trans,hepta-cis-undecaprenyl phosphate -> N,N'-diacetyl-alpha-D-bacillosaminyl-diphospho-tri-trans,hepta-cis-undecaprenol + UMP  (system)
   Genes: WP_147644488.1
   Evidence: PMID 16618123

protein O-glycosylation (Neisseria)
1. N,N'-diacetylbacilliosaminyl-1-phosphate transferase (RXN-13269), EC 2.7.8.36
   UDP-N,N'-diacetylbacillosamine + tri-trans,hepta-cis-undecaprenyl phosphate -> N,N'-diacetyl-alpha-D-bacillosaminyl-diphospho-tri-trans,hepta-cis-undecaprenol + UMP  (system)
   Genes: WP_147644488.1
   Evidence: PMID 16618123

2-acetamido-4-amino-2,4,6-trideoxy-alpha-D-galactosyl-diphospho-ditrans,octacis-undecaprenol biosynthesis
1. UDP-N-acetylglucosamine 4,6-dehydratase (configuration-retaining);UDP-N-acetylglucosamine C-6 dehydratase (RXN-13252), EC 4.2.1.135
   UDP-N-acetyl-alpha-D-glucosamine -> UDP-2-acetamido-2,6-dideoxy-alpha-D-xylo-hex-4-ulose + H2O  (system)
   Genes: NQ541_RS02580
   Evidence: PMID 6286454, 16286454, 21506607

UDP-N,N'-diacetylbacillosamine biosynthesis
1. UDP-N-acetylglucosamine 4,6-dehydratase (configuration-retaining);UDP-N-acetylglucosamine C-6 dehydratase (RXN-13252), EC 4.2.1.135
   UDP-N-acetyl-alpha-D-glucosamine -> UDP-2-acetamido-2,6-dideoxy-alpha-D-xylo-hex-4-ulose + H2O  (system)
   Genes: NQ541_RS02580
   Evidence: PMID 6286454, 16286454, 21506607
2. UDP-4-amino-4,6-dideoxy-alpha-D-N-acetyl-D-glucosamine transaminase (RXN-12812), EC 2.6.1.34
   2-oxoglutarate + UDP-N-acetylbacillosamine <-> UDP-2-acetamido-2,6-dideoxy-alpha-D-xylo-hex-4-ulose + L-glutamate  (system)
   Genes: NQ541_RS02585

UDP-N-acetyl-alpha-D-fucosamine biosynthesis
1. UDP-N-acetylglucosamine 4,6-dehydratase (configuration-retaining);UDP-N-acetylglucosamine C-6 dehydratase (RXN-13252), EC 4.2.1.135
   UDP-N-acetyl-alpha-D-glucosamine -> UDP-2-acetamido-2,6-dideoxy-alpha-D-xylo-hex-4-ulose + H2O  (system)
   Genes: NQ541_RS02580
   Evidence: PMID 6286454, 16286454, 21506607

UDP-N-acetyl-alpha-D-quinovosamine biosynthesis
1. UDP-N-acetylglucosamine 4,6-dehydratase (configuration-retaining);UDP-N-acetylglucosamine C-6 dehydratase (RXN-13252), EC 4.2.1.135
   UDP-N-acetyl-alpha-D-glucosamine -> UDP-2-acetamido-2,6-dideoxy-alpha-D-xylo-hex-4-ulose + H2O  (system)
   Genes: NQ541_RS02580
   Evidence: PMID 6286454, 16286454, 21506607

UDP-yelosamine biosynthesis
1. UDP-N-acetylglucosamine 4,6-dehydratase (configuration-retaining);UDP-N-acetylglucosamine C-6 dehydratase (RXN-13252), EC 4.2.1.135
   UDP-N-acetyl-alpha-D-glucosamine -> UDP-2-acetamido-2,6-dideoxy-alpha-D-xylo-hex-4-ulose + H2O  (system)
   Genes: NQ541_RS02580
   Evidence: PMID 6286454, 16286454, 21506607

palmitoleate biosynthesis I (from (5Z)-dodec-5-enoate)
1. 3-oxo-cis-Delta9-hexadecenoyl-[acp] reductase (RXN-10659), EC 1.1.1.100
   3-oxo-cis-D9-hexadecenoyl-ACPs + NADPH + H+ -> 3-hydroxy-cis-D9-hexaecenoyl-ACPs + NADP+  (system)
   Genes: fabG
2. 3-oxo-cis-Delta7-tetradecenoyl-[acp] reductase (RXN-10655), EC 1.1.1.100
   3-oxo-cis-D7-tetradecenoyl-ACPs + NADPH + H+ -> 3-hydroxy-cis-D7-tetraecenoyl-ACPs + NADP+  (system)
   Genes: fabG

fatty acid elongation -- saturated
1. NADPH-dependent beta-ketoacyl reductase;(3R)-3-hydroxyacyl-[acyl-carrier protein]:NADP+ oxidoreductase;3-oxoacyl-[ACP] reductase (3-OXOACYL-ACP-REDUCT-RXN), EC 2.3.1.86, 2.3.1.85, 1.1.1.100
   3-Oxoacyl-[acyl-carrier protein] + NADPH + H+ -> NADP+ + (R)-3-Hydroxyacyl-[acyl-carrier protein]  (system)
   Genes: ymfI or fabG
2. enoyl-[acyl-carrier-protein] reductase (NADH);2,3,4-saturated-fatty-acid-[acp] reductase;2,3,4-saturated fatty acyl-[acp]:NAD+ oxidoreductase (ENOYL-ACP-REDUCT-NADH-RXN), EC 1.3.1.9
   NADH + H+ + trans-2,3-Dehydroacyl-[acyl-carrier protein] -> NAD+ + Saturated-Fatty-Acyl-ACPs  (system)
   Genes: WP_005612939.1

D-serine metabolism
1. serine racemase (5.1.1.18-RXN), EC 5.1.1.18
   L-serine -> D-serine  (system)
   Genes: alr

vancomycin resistance II
1. serine racemase (5.1.1.18-RXN), EC 5.1.1.18
   L-serine -> D-serine  (system)
   Genes: alr

triclosan resistance
1. enoyl-[acyl-carrier-protein] reductase (NADH) (RXN-17126)
   NADH + H+ + trans-2,3-Dehydroacyl-[acyl-carrier protein] -> NAD+ + Saturated-Fatty-Acyl-ACPs  (system)
   Genes: WP_005612939.1

di-trans,poly-cis-undecaprenyl phosphate biosynthesis
1. di-trans,poly-cis-decaprenyl diphosphate:isopentenyl-diphosphate undecaprenylcistransferase (RXN-8999), EC 2.5.1.31
   8 isopentenyl diphosphate + (2E,6E)-farnesyl diphosphate -> 8 diphosphate + di-trans,octa-cis-undecaprenyl diphosphate  (system)
   Genes: NQ541_RS08470
2. undecaprenyl pyrophosphate phosphatase (UNDECAPRENYL-DIPHOSPHATASE-RXN), EC 3.6.1.27
   di-trans,octa-cis-undecaprenyl diphosphate + H2O -> di-trans,octa-cis-undecaprenyl phosphate + H+ + phosphate  (system)
   Genes: NQ541_RS02120

cis-vaccenate biosynthesis
1. 3-oxo-cis-vaccenoyl-[acp] reductase (RXN-9556), EC 1.1.1.100
   3-oxo-cis-vaccenoyl-ACPs + NADPH + H+ -> NADP+ + (R)-3-hydroxy-cis-vacc-11-enoyl-[acp]  (system)
   Genes: fabG

fatty acid biosynthesis initiation II
1. [acyl-carrier-protein] S-acetyltransferase;acetyl CoA:ACP transacylase;acetyl-CoA:ACP transacylase (ACP-S-ACETYLTRANSFER-RXN), EC 2.3.1.86, 2.3.1.85, 2.3.1.38
   acetyl-CoA + Acyl carrier protein <-> Acetyl-ACP + CoA  (system)
   Genes: NQ541_RS01850

superpathway of fatty acid biosynthesis initiation (E. coli)
1. [acyl-carrier-protein] S-acetyltransferase;acetyl CoA:ACP transacylase;acetyl-CoA:ACP transacylase (ACP-S-ACETYLTRANSFER-RXN), EC 2.3.1.86, 2.3.1.85, 2.3.1.38
   acetyl-CoA + Acyl carrier protein <-> Acetyl-ACP + CoA  (system)
   Genes: NQ541_RS01850

aminopropanol phosphate biosynthesis I
1. L-threonine-O-3-phosphate decarboxylase;threonine-phosphate decarboxylase (4.1.1.81-RXN), EC 4.1.1.81
   L-threonine 3-O-phosphate + H+ -> CO2 + (R)-1-amino-2-propanol O-2-phosphate  (system)
   Genes: NQ541_RS03040

NADH repair
1. NADHX epimerase (RXN-12752), EC 5.1.99.6
   (R)-NADHX -> (S)-NADHX  (system)
   Genes: NQ541_RS06690
   Evidence: PMID 21994945

stearate biosynthesis II (bacteria and plants)
1. (R)-3-hydroxystearoyl-[acyl-carrier-protein]:NADP+ oxidoreductase;(R)-3-hydroxystearoyl-[acp] reductase (RXN-9633), EC 2.3.1.86, 1.1.1.100
   3-Oxostearoyl-[acp] + NADPH + H+ -> NADP+ + O-(S-3R-hydroxyoctadecanoylpantetheine-4'-phosphoryl)-L-serine residue  (system)
   Genes: ymfI

stearate biosynthesis III (fungi)
1. (R)-3-hydroxystearoyl-[acyl-carrier-protein]:NADP+ oxidoreductase;(R)-3-hydroxystearoyl-[acp] reductase (RXN-9633), EC 2.3.1.86, 1.1.1.100
   3-Oxostearoyl-[acp] + NADPH + H+ -> NADP+ + O-(S-3R-hydroxyoctadecanoylpantetheine-4'-phosphoryl)-L-serine residue  (system)
   Genes: ymfI

L-asparagine degradation III (mammalian)
1. aspartate aminotransferase;aspartate transaminase (ASPAMINOTRANS-RXN), EC 2.6.1.1
   2-oxoglutarate + L-aspartate <-> L-glutamate + oxaloacetate  (system)
   Genes: NQ541_RS04365

L-aspartate biosynthesis
1. aspartate aminotransferase;aspartate transaminase (ASPAMINOTRANS-RXN), EC 2.6.1.1
   2-oxoglutarate + L-aspartate <-> L-glutamate + oxaloacetate  (system)
   Genes: NQ541_RS04365

L-aspartate degradation I
1. aspartate aminotransferase;aspartate transaminase (ASPAMINOTRANS-RXN), EC 2.6.1.1
   2-oxoglutarate + L-aspartate <-> L-glutamate + oxaloacetate  (system)
   Genes: NQ541_RS04365

L-aspartate degradation II
1. aspartate aminotransferase;aspartate transaminase (ASPAMINOTRANS-RXN), EC 2.6.1.1
   2-oxoglutarate + L-aspartate <-> L-glutamate + oxaloacetate  (system)
   Genes: NQ541_RS04365

L-glutamate degradation II
1. aspartate aminotransferase;aspartate transaminase (ASPAMINOTRANS-RXN), EC 2.6.1.1
   2-oxoglutarate + L-aspartate <-> L-glutamate + oxaloacetate  (system)
   Genes: NQ541_RS04365

candicidin biosynthesis
1. acetyl-CoA carboxyltransferase;acetyl-CoA carboxylase;acetyl-CoA carboxytransferase;acetyl/propionyl-coa carboxylase alpha chain;Biotin carboxylase;acetyl CoA carboxytransferase (RXN0-5055), EC 2.1.3.15
   acetyl-CoA + a [BCCP dimer]-N6-carboxybiotinyl-L-lysine -> malonyl-CoA + a [BCCP dimer]-N6-biotinyl-L-lysine  (system)
   Genes: NQ541_RS01895

glyoxylate assimilation
1. acetyl-CoA carboxyltransferase;acetyl-CoA carboxylase;acetyl-CoA carboxytransferase;acetyl/propionyl-coa carboxylase alpha chain;Biotin carboxylase;acetyl CoA carboxytransferase (RXN0-5055), EC 2.1.3.15
   acetyl-CoA + a [BCCP dimer]-N6-carboxybiotinyl-L-lysine -> malonyl-CoA + a [BCCP dimer]-N6-biotinyl-L-lysine  (system)
   Genes: NQ541_RS01895
2. biotin carboxylase;Biotin carboxylase (BIOTIN-CARBOXYL-RXN), EC 6.3.4.14
   ATP + hydrogencarbonate + a [BCCP dimer]-N6-biotinyl-L-lysine -> ADP + H+ + phosphate + a [BCCP dimer]-N6-carboxybiotinyl-L-lysine  (system)
   Genes: NQ541_RS01890

fatty acid biosynthesis (plant mitochondria)
1. malonyl CoA-acyl carrier protein transacylase;[acyl-carrier-protein] S-malonyltransferase;[acp] S-malonyltransferase;malonyl-CoA:ACP transacylase;[acyl-carrier protein] S-malonyltransferase;malonyl CoA-acyl carrier protein transacylase, mitochondrial;malonyl-CoA:[acyl-carrier protein] S-malonyltransferase (MALONYL-COA-ACP-TRANSACYL-RXN), EC 2.3.1.86, 2.3.1.85, 2.3.1.39
   Acyl carrier protein + malonyl-CoA -> CoA + Malonyl-acyl-carrierprotein-  (system)
   Genes: fabD

mupirocin biosynthesis
1. malonyl CoA-acyl carrier protein transacylase;[acyl-carrier-protein] S-malonyltransferase;[acp] S-malonyltransferase;malonyl-CoA:ACP transacylase;[acyl-carrier protein] S-malonyltransferase;malonyl CoA-acyl carrier protein transacylase, mitochondrial;malonyl-CoA:[acyl-carrier protein] S-malonyltransferase (MALONYL-COA-ACP-TRANSACYL-RXN), EC 2.3.1.86, 2.3.1.85, 2.3.1.39
   Acyl carrier protein + malonyl-CoA -> CoA + Malonyl-acyl-carrierprotein-  (system)
   Genes: fabD

octanoyl-[acyl-carrier protein] biosynthesis (mitochondria, yeast)
1. malonyl CoA-acyl carrier protein transacylase;[acyl-carrier-protein] S-malonyltransferase;[acp] S-malonyltransferase;malonyl-CoA:ACP transacylase;[acyl-carrier protein] S-malonyltransferase;malonyl CoA-acyl carrier protein transacylase, mitochondrial;malonyl-CoA:[acyl-carrier protein] S-malonyltransferase (MALONYL-COA-ACP-TRANSACYL-RXN), EC 2.3.1.86, 2.3.1.85, 2.3.1.39
   Acyl carrier protein + malonyl-CoA -> CoA + Malonyl-acyl-carrierprotein-  (system)
   Genes: fabD
2. acetoacetyl-[acp] reductase;acetoacyl-[acp] reductase;acetoacetyl-[acyl-carrier-protein]:NADPH+ oxidoreductase;acetoacetyl-[acyl-carrier protein] reductase;3-oxoacyl-[acyl-carrier-protein] reductase (RXN-9514), EC 2.3.1.86, 2.3.1.85, 1.1.1.100
   Acetoacetyl-ACP + NADPH + H+ -> Beta-3-hydroxybutyryl-ACPs + NADP+  (system)
   Genes: ymfI or fabG

peptidoglycan biosynthesis V (beta-lactam resistance)
1. D-alanyl-D-alanine carboxypeptidase (3.4.17.14-RXN), EC 3.4.17.14
   UDP-N-acetyl-alpha-D-muramoyl-L-alanyl-gamma-D-glutamyl-L-lysyl-D-alanyl-D-alanine + H2O -> UDP-N-acetyl-alpha-D-muramoyl-L-alanyl-gamma-D-glutamyl-L-lysyl-D-alanine + D-alanine  (system)
   Genes: WP_005610993.1

L-glutamate degradation VII (to butanoate)
1. pyruvate synthase;pyruvate:ferredoxin oxidoreductase;pyruvate ferredoxin oxidoreductase;pyruvate-ferredoxin oxidoreductase (PYRUFLAVREDUCT-RXN), EC 1.2.7.1
   CoA + 2 Oxidized-ferredoxins + pyruvate <-> acetyl-CoA + CO2 + H+ + 2 Reduced-ferredoxins  (system)
   Genes: nifJ

isopropanol biosynthesis (engineered)
1. pyruvate synthase;pyruvate:ferredoxin oxidoreductase;pyruvate ferredoxin oxidoreductase;pyruvate-ferredoxin oxidoreductase (PYRUFLAVREDUCT-RXN), EC 1.2.7.1
   CoA + 2 Oxidized-ferredoxins + pyruvate <-> acetyl-CoA + CO2 + H+ + 2 Reduced-ferredoxins  (system)
   Genes: nifJ

pyruvate fermentation to acetate I
1. pyruvate synthase;pyruvate:ferredoxin oxidoreductase;pyruvate ferredoxin oxidoreductase;pyruvate-ferredoxin oxidoreductase (PYRUFLAVREDUCT-RXN), EC 1.2.7.1
   CoA + 2 Oxidized-ferredoxins + pyruvate <-> acetyl-CoA + CO2 + H+ + 2 Reduced-ferredoxins  (system)
   Genes: nifJ

pyruvate fermentation to acetate III
1. pyruvate synthase;pyruvate:ferredoxin oxidoreductase;pyruvate ferredoxin oxidoreductase;pyruvate-ferredoxin oxidoreductase (PYRUFLAVREDUCT-RXN), EC 1.2.7.1
   CoA + 2 Oxidized-ferredoxins + pyruvate <-> acetyl-CoA + CO2 + H+ + 2 Reduced-ferredoxins  (system)
   Genes: nifJ

pyruvate fermentation to acetate VI
1. pyruvate synthase;pyruvate:ferredoxin oxidoreductase;pyruvate ferredoxin oxidoreductase;pyruvate-ferredoxin oxidoreductase (PYRUFLAVREDUCT-RXN), EC 1.2.7.1
   CoA + 2 Oxidized-ferredoxins + pyruvate <-> acetyl-CoA + CO2 + H+ + 2 Reduced-ferredoxins  (system)
   Genes: nifJ

pyruvate fermentation to acetate VII
1. pyruvate synthase;pyruvate:ferredoxin oxidoreductase;pyruvate ferredoxin oxidoreductase;pyruvate-ferredoxin oxidoreductase (PYRUFLAVREDUCT-RXN), EC 1.2.7.1
   CoA + 2 Oxidized-ferredoxins + pyruvate <-> acetyl-CoA + CO2 + H+ + 2 Reduced-ferredoxins  (system)
   Genes: nifJ

pyruvate fermentation to acetone
1. pyruvate synthase;pyruvate:ferredoxin oxidoreductase;pyruvate ferredoxin oxidoreductase;pyruvate-ferredoxin oxidoreductase (PYRUFLAVREDUCT-RXN), EC 1.2.7.1
   CoA + 2 Oxidized-ferredoxins + pyruvate <-> acetyl-CoA + CO2 + H+ + 2 Reduced-ferredoxins  (system)
   Genes: nifJ

pyruvate fermentation to butanoate
1. pyruvate synthase;pyruvate:ferredoxin oxidoreductase;pyruvate ferredoxin oxidoreductase;pyruvate-ferredoxin oxidoreductase (PYRUFLAVREDUCT-RXN), EC 1.2.7.1
   CoA + 2 Oxidized-ferredoxins + pyruvate <-> acetyl-CoA + CO2 + H+ + 2 Reduced-ferredoxins  (system)
   Genes: nifJ

pyruvate fermentation to ethanol III
1. pyruvate synthase;pyruvate:ferredoxin oxidoreductase;pyruvate ferredoxin oxidoreductase;pyruvate-ferredoxin oxidoreductase (PYRUFLAVREDUCT-RXN), EC 1.2.7.1
   CoA + 2 Oxidized-ferredoxins + pyruvate <-> acetyl-CoA + CO2 + H+ + 2 Reduced-ferredoxins  (system)
   Genes: nifJ

reductive monocarboxylic acid cycle
1. pyruvate synthase;pyruvate:ferredoxin oxidoreductase;pyruvate ferredoxin oxidoreductase;pyruvate-ferredoxin oxidoreductase (PYRUFLAVREDUCT-RXN), EC 1.2.7.1
   CoA + 2 Oxidized-ferredoxins + pyruvate <-> acetyl-CoA + CO2 + H+ + 2 Reduced-ferredoxins  (system)
   Genes: nifJ

8-amino-7-oxononanoate biosynthesis I
1. 3-oxo-glutaryl-[acp] methyl ester reductase (RXN-11476), EC 1.1.1.100
   3-Ketoglutaryl-ACP-methyl-ester + NADPH + H+ -> 3-Hydroxyglutaryl-ACP-methyl-ester + NADP+  (system)
   Genes: fabG
2. 3-oxo-pimeloyl-[acp] methyl ester reductase (RXN-11480), EC 1.1.1.100
   3-Ketopimeloyl-ACP-methyl-esters + NADPH + H+ -> 3-hydroxypimeloyl-ACP-methyl-esters + NADP+  (system)
   Genes: fabG

thioredoxin pathway
1. thioredoxin reductase (THIOREDOXIN-REDUCT-NADPH-RXN), EC 1.8.1.9
   NADPH + Ox-Thioredoxin + H+ -> NADP+ + Red-Thioredoxin  (system)
   Genes: WP_005608401.1 or trxB

gallate biosynthesis
1. 3-dehydroquinate dehydratase (3-DEHYDROQUINATE-DEHYDRATASE-RXN), EC 4.2.1.10
   3-dehydroquinate <-> 3-dehydroshikimate + H2O  (system)
   Genes: aroD

quinate degradation I
1. 3-dehydroquinate dehydratase (3-DEHYDROQUINATE-DEHYDRATASE-RXN), EC 4.2.1.10
   3-dehydroquinate <-> 3-dehydroshikimate + H2O  (system)
   Genes: aroD

quinate degradation II
1. 3-dehydroquinate dehydratase (3-DEHYDROQUINATE-DEHYDRATASE-RXN), EC 4.2.1.10
   3-dehydroquinate <-> 3-dehydroshikimate + H2O  (system)
   Genes: aroD

biotin biosynthesis from 8-amino-7-oxononanoate I
1. biotin synthase (2.8.1.6-RXN), EC 2.8.1.6
   dethiobiotin + 2 Reduced-2Fe-2S-Ferredoxins + 2 S-Adenosyl-L-methionine + S-sulfanyl-[sulfur acceptor] -> biotin + 2 5'-deoxyadenosine + 2 L-methionine + 2 Oxidized-2Fe-2S-Ferredoxins + Unsulfurated-Sulfur-Acceptors  (system)
   Genes: bioB

biotin biosynthesis from 8-amino-7-oxononanoate II
1. biotin synthase (2.8.1.6-RXN), EC 2.8.1.6
   dethiobiotin + 2 Reduced-2Fe-2S-Ferredoxins + 2 S-Adenosyl-L-methionine + S-sulfanyl-[sulfur acceptor] -> biotin + 2 5'-deoxyadenosine + 2 L-methionine + 2 Oxidized-2Fe-2S-Ferredoxins + Unsulfurated-Sulfur-Acceptors  (system)
   Genes: bioB

juvenile hormone III biosynthesis I
1. farnesyl diphosphate phosphohydrolase;farnesyl diphosphate phosphatase (RXN-11776), EC 3.6.1.68
   (2E,6E)-farnesyl diphosphate + H2O -> (2E,6E)-farnesyl phosphate + H+ + phosphate  (system)
   Genes: NQ541_RS02120
   Evidence: PMID 19168029

2-carboxy-1,4-naphthoquinol biosynthesis
1. 2-succinyl-6-hydroxy-2,4-cyclohexadiene-1-carboxylate synthase;2-succinyl-5-enolpyruvyl-6-hydroxy-3-cyclohexene-1-carboxylate synthase (2.5.1.64-RXN), EC 2.2.1.9
   2-oxoglutarate + isochorismate + H+ -> CO2 + 2-succinyl-5-enolpyruvoyl-6-hydroxy-3-cyclohexene-1-carboxylate  (system)
   Genes: NQ541_RS02710

tetrapyrrole biosynthesis I (from glutamate)
1. glutamatemdashtRNA ligase;glutamyl-tRNAGlu synthetase (GLURS-RXN), EC 6.1.1.17
   ATP + L-glutamate + GLT-tRNAs -> AMP + Charged-GLT-tRNAs + diphosphate  (system)
   Genes: gltX

glutathione-mediated detoxification II
1. cysteine conjugate beta-lyase;L-cysteine-S-conjugate thiol-lyase (deaminating pyruvate-forming);cysteine-S-conjugate beta-lyase;cystein-S-conjugate beta-lyase (RXN-6763), EC 4.4.1.13
   S-Substituted-L-Cysteines + H2O -> ammonium + pyruvate + Thiols  (system)
   Genes: NQ541_RS11790

L-selenocysteine biosynthesis I (bacteria)
1. seryl-tRNAsec synthetase;L-serine:tRNASec ligase (AMP-forming) (RXN0-2161), EC 6.1.1.11
   ATP + L-serine + ALA-tRNAs -> AMP + L-seryl-SEC-tRNAs + diphosphate  (system)
   Genes: serS

L-selenocysteine biosynthesis II (archaea and eukaryotes)
1. seryl-tRNAsec synthetase;L-serine:tRNASec ligase (AMP-forming) (RXN0-2161), EC 6.1.1.11
   ATP + L-serine + ALA-tRNAs -> AMP + L-seryl-SEC-tRNAs + diphosphate  (system)
   Genes: serS

L-asparagine biosynthesis III (tRNA-dependent)
1. aspartyl-tRNAAsn synthetase (RXN490-3616), EC 6.1.1.23
   ASN-tRNAs + ATP + L-aspartate -> AMP + L-aspartyl-tRNAAsn + diphosphate  (system)
   Genes: aspS

gamma-glutamyl cycle
1. cysteinylglycine dipeptidase;Cys-Gly metallodipeptidase (RXN-6622), EC 3.4.13.18
   L-cysteinylglycine + H2O -> L-cysteine + glycine  (system)
   Genes: NQ541_RS09030

glutathione degradation (DUG pathway - yeast)
1. cysteinylglycine dipeptidase;Cys-Gly metallodipeptidase (RXN-6622), EC 3.4.13.18
   L-cysteinylglycine + H2O -> L-cysteine + glycine  (system)
   Genes: NQ541_RS09030

glutaminyl-tRNAgln biosynthesis via transamidation
1. glutamyl-tRNAGln synthetase (RXN-9386), EC 6.1.1.24
   ATP + GLN-tRNAs + L-glutamate -> AMP + L-glutamyl-tRNAGln + diphosphate  (system)
   Genes: gltX
2. aspartyl-tRNAAsn amidotransferase;glutamyl-tRNA(Gln) amidotransferase;glutamyl-tRNAGln amidotransferase (6.3.5.7-RXN), EC 6.3.5.7
   ATP + L-glutamine + L-glutamyl-tRNAGln + H2O -> ADP + Charged-GLN-tRNAs + L-glutamate + H+ + phosphate  (system)
   Genes: gatB or gatA

adenosylcobinamide-GDP biosynthesis from cobyrinate a,c-diamide
1. adenosyl-cobyrate synthase;adenosyl-cobyric acid synthase (R345-RXN), EC 6.3.5.10
   4 ATP + adenosyl-cob(III)yrinate a,c-diamide + 4 L-glutamine + 4 H2O -> 4 ADP + adenosylcobyrate + 4 L-glutamate + 4 H+ + 4 phosphate  (system)
   Genes: NQ541_RS03730
2. adenosylcobinamide-phosphate synthase (RXN-6261), EC 6.3.1.10
   ATP + adenosylcobyrate + (R)-1-amino-2-propanol O-2-phosphate -> adenosyl-cobinamide phosphate + ADP + H+ + phosphate  (system)
   Genes: cbiB

adenosylcobinamideGDP salvage from cobinamide II
1. adenosylcobinamide-phosphate synthase (RXN-6261), EC 6.3.1.10
   ATP + adenosylcobyrate + (R)-1-amino-2-propanol O-2-phosphate -> adenosyl-cobinamide phosphate + ADP + H+ + phosphate  (system)
   Genes: cbiB

superpathway of adenosylcobalamin salvage from cobinamide II
1. adenosylcobinamide-phosphate synthase (RXN-6261), EC 6.3.1.10
   ATP + adenosylcobyrate + (R)-1-amino-2-propanol O-2-phosphate -> adenosyl-cobinamide phosphate + ADP + H+ + phosphate  (system)
   Genes: cbiB

L-lysine biosynthesis V
1. [LysW]-L-L-2-aminoadipate 6-kinase;[LysW]-L-2aminoadipate 6-kinase;[LysW]-L-2-aminoadipate 6-kinase (RXN-5182)
   ATP + C-terminal-L-glutamyl-gamma-L-alpha-aminoadipate(3-) -> ADP + C-terminal-L-glutamyl-gamma-L-alpha-aminoadipate 6-phosphate(4-)  (system)
   Genes: argB
2. [LysW]-L-2-aminoadipate 6-phosphate reductase (RXN-5183)
   C-terminal-L-glutamyl-gamma-L-alpha-aminoadipate 6-phosphate(4-) + NADPH + H+ -> C-terminal-L-glutamyl-gamma-L-alpha-aminoadipate semialdehyde(2-) + NADP+ + phosphate  (system)
   Genes: argC

trans-zeatin biosynthesis
1. trans-zeatin riboside monophosphate phosphoribohydrolase (RXN-4314)
   trans-zeatin riboside monophosphate + H2O -> ribose-5-phosphate + trans-zeatin  (system)
   Genes: NQ541_RS03155
   Evidence: PMID 17287810
2. N6-(Delta2-isopentenyl)-adenosine 5'-monophosphate phosphoribohydrolase (RXN-4313)
   N6-(Delta2-isopentenyl)-adenosine 5'-monophosphate + H2O -> ribose-5-phosphate + N6-dimethylallyladenine  (system)
   Genes: NQ541_RS03155
   Evidence: PMID 17287810

cis-zeatin biosynthesis
1. tRNA dimethylallyltransferase (RXN0-6274), EC 2.5.1.75
   dimethylallyl diphosphate + 16S -rRNA adenine -> 2-methylthio-N-dimethylallyladenosine37 in tRNA + diphosphate  (system)
   Genes: miaA

NAD/NADP-NADH/NADPH cytosolic interconversion (yeast)
1. isocitrate dehydrogenase;NADP-dependent isocitrate dehydrogenase;NADP+-dependent isocitrate dehydrogenase (ISOCITDEH-RXN), EC 1.1.1.42
   NADP+ + D-threo-isocitrate <-> 2-oxoglutarate + CO2 + NADPH  (system)
   Genes: NQ541_RS06770
2. NAD kinase;NAD(+) kinase (NAD-KIN-RXN), EC 2.7.1.23
   ATP + NAD+ -> ADP + NADP+ + H+  (system)
   Genes: NQ541_RS05150

cob(II)yrinate a,c-diamide biosynthesis II (late cobalt incorporation)
1. precorrin-2 (C20)-methyltransferase (2.1.1.130-RXN), EC 2.1.1.130
   precorrin-2 + S-Adenosyl-L-methionine -> S-adenosyl-L-homocysteine + precorrin-3A + H+  (system)
   Genes: NQ541_RS03650